One subsystem of SRR9220802.asm1 (Gibbons-Lab/2021_microbiome_course_data), a genome-scale metabolic model of an organism or community that the file does not name: 5 reactions and 4 genes.
The model file names no subsystems; reactions are grouped by the subsystem or pathway that their identifiers have in BiGG, VMH, KEGG or MetaCyc, so a group may be only a fragment of its pathway.

reaction | equation | compartment | EC | gene rule | PMID
A6PAG2 | ATP + Beta D-Galactose => ADP + D-Galactose 6-phosphate + H+ | cytosol | - | - | -
ABFPT2 | ATP + Beta-D-fructose => ADP + D-Fructose 6-phosphate + H+ | cytosol | - | - | -
D Fructose 1 phosphate D glyceraldehyde 3 phosphate lyase | D-Fructose 1-phosphate <=> Dihydroxyacetone phosphate + D-Glyceraldehyde | cytosol | 4.1.2.13 | k141_26_116 | -
Mannose 1 phosphate guanylyltransferase | GTP + H+ + D-Mannose 1-phosphate => GDP-D-mannose + Diphosphate | cytosol | 2.7.7.13 | k141_16_252 | -
D sorbitol dehydrogenase  D fructose producing | NAD+ + D-Sorbitol => D-Fructose + H+ + NADH | cytosol | 1.1.1.14, 1.1.1.15 | k141_10_161 or k141_16_153 | -

Subsystem: Fructose and mannose metabolism